Transport, Outer Membrane in Methylovorus glucosetrophus SIP3 4
Subsystem of EMBL GEMs Methylovorus glucosetrophus SIP3 4, a genome-scale metabolic model of Methylovorus glucosetrophus SIP3 4. It holds 23 reactions and 10 genes.
The model file names no subsystems; reactions are grouped by the subsystem or pathway that their identifiers have in BiGG, VMH, KEGG or MetaCyc, so a group may be only a fragment of its pathway.

1. Aerobactin secretion (to extracellular) (ARBTNtex)
   Aerobactin minus Fe3 [periplasm] + H+ [periplasm] => H+ [cytosol] + Aerobactin minus Fe3 [extracellular space]

2. Aerobactin transport via ton system (extracellular) (ARBTNtonex)
   Aerobactin [extracellular space] + H+ [periplasm] => H+ [cytosol] + Aerobactin [periplasm]

3. Butanol transport via diffusion (extracellular to periplasm) (BTOHtex)
   Butanol [extracellular space] <=> Butanol [periplasm]
   Genes: WP_015829316.1 or WP_015829602.1

4. CHOLS LPAREN ex RPAREN (CHOLS_ex)
   Choline sulfate [extracellular space] <=> Choline sulfate [periplasm]
   Genes: WP_015829723.1

5. Cromate transport via diffusion (extracellular to periplasm) (CRO4tex)
   Chromate [extracellular space] <=> Chromate [periplasm]
   Genes: WP_015829316.1 or WP_015829602.1

6. Fatty acid (dodecanoate) transport via facilitated irreversible diffusion (extracellular to periplasm) (DDCAtexi)
   Dodecanoate (n-C12:0) [extracellular space] => Dodecanoate (n-C12:0) [periplasm]
   Genes: WP_015829924.1

7. Fe-enterobactin transport via ton system (extracellular) (FEENTERtonex)
   Fe-enterobactin [extracellular space] + H+ [periplasm] => H+ [cytosol] + Fe-enterobactin [periplasm]

8. Guanine transport via diffusion (extracellular to periplasm) (GUAtex)
   Guanine [extracellular space] <=> Guanine [periplasm]
   Genes: WP_015829316.1 or WP_015829602.1

9. Hexadecanoate transport via facilitated irreversible diffusion (extracellular to periplasm) (HDCAtexi)
   Hexadecanoate (n-C16:0) [extracellular space] => Hexadecanoate (n-C16:0) [periplasm]
   Genes: WP_015829924.1

10. Hexadecenoate transport via facilitated irreversible diffusion (extracellular to periplasm) (HDCEAtexi)
   Hexadecenoate (n-C16:1) [extracellular space] => Hexadecenoate (n-C16:1) [periplasm]
   Genes: WP_015829924.1

11. 4-hydroxyphenylacetate transport via diffusion (extracellular to periplasm) (HPAtex)
   4-Hydroxyphenylacetate [extracellular space] <=> 4-Hydroxyphenylacetate [periplasm]
   Genes: WP_015829601.1

12. KDO(2)-lipid IV A transport via vector (periplasm to extracellular) (K2L4Atex)
   KDO(2)-lipid IV(A) [periplasm] => KDO(2)-lipid IV(A) [extracellular space]

13. Octadecanoate transport via facilitated irreversible diffusion (extracellular to periplasm) (OCDCAtexi)
   Octadecanoate (n-C18:0) [extracellular space] => Octadecanoate (n-C18:0) [periplasm]
   Genes: WP_015829924.1

14. Octadecenoate (n-C18:1) transport via facilitated irreversible diffusion (extracellular to periplasm) (OCDCEAtexi)
   Octadecenoate (n-C18:1) [extracellular space] => Octadecenoate (n-C18:1) [periplasm]
   Genes: WP_015829924.1

15. Oxalate:Formate antiporter (extracellular to periplasm) (OXFOtex)
   Oxalate [extracellular space] <=> Oxalate [periplasm]
   Genes: WP_015829316.1 or WP_015829602.1

16. Salmochelin S4 Fe III transport via ton system extracellular (SALCHS4FEtonex)
   H+ [periplasm] + Salmochelin-S4-Fe-III [extracellular space] => H+ [cytosol] + Salmochelin-S4-Fe-III [periplasm]

17. Toluene  outer membrane porin transport (TOLtex)
   Toluene [extracellular space] <=> Toluene [periplasm]
   Genes: WP_015829316.1 or WP_015829602.1 or WP_015830731.1

18. Tetradecanoate transport via facilitated irreversible diffusion (extracellular to periplasm) (TTDCAtexi)
   Tetradecanoate (n-C14:0) [extracellular space] => Tetradecanoate (n-C14:0) [periplasm]
   Genes: WP_015829924.1

19. Tetradecenoate transport via facilitated irreversible diffusion (extracellular to periplasm) (TTDCEAtexi)
   Tetradecenoate (n-C14:1) [extracellular space] => Tetradecenoate (n-C14:1) [periplasm]
   Genes: WP_015829924.1

20. Novobiocin transport via diffusion (extracellular to periplasm) (NOVBCNtex)
   Novobiocin [extracellular space] <=> Novobiocin [periplasm]
   Genes: none (spontaneous)

21. Novobiocin transport via TolC system (NOVBCNtpp)
   H+ [periplasm] + Novobiocin [periplasm] => H+ [cytosol] + Novobiocin [extracellular space]
   Genes: (WP_015829909.1 and WP_015831096.1 and WP_015831133.1) or (WP_015831096.1 and WP_015831132.1 and WP_015831133.1)

22. Rifampin transport via diffusion (extracellular to periplasm) (RFAMPtex)
   Rifampin [extracellular space] <=> Rifampin [periplasm]
   Genes: none (spontaneous)

23. Rifampin transport via TolC system (RFAMPtpp)
   H+ [periplasm] + Rifampin [periplasm] => H+ [cytosol] + Rifampin [extracellular space]
   Genes: (WP_015829909.1 and WP_015831096.1 and WP_015831133.1) or (WP_015831096.1 and WP_015831132.1 and WP_015831133.1)

Genes: WP_015829316.1, WP_015829602.1, WP_015829723.1, WP_015829924.1, WP_015829601.1, WP_015829909.1, WP_015831096.1, WP_015831133.1, WP_015831132.1, WP_015830731.1